A KEGG organism pathway
Organism: Acidovorax carolinensis P3 (Prokaryotes > Bacteria > Betaproteobacteria > Acidovorax)
Genes are placed on KEGG's reference pathway by orthology. The organism may not use every step.

Reaction sequence 1:
1) Phthalate => cis-4,5-Dihydroxycyclohexa-1(6),2-diene-1,2-dicarboxylate. Phthalate + Oxygen + NADH + H+ <=> cis-4,5-Dihydroxycyclohexa-1(6),2-diene-1,2-dicarboxylate + NAD+ (R03630, EC 1.14.12.7). Catalysed by phthalate 4,5-dioxygenase: CBP35_12965, CBP35_20490; phthalate 4,5-dioxygenase reductase component: CBP35_12985, CBP35_20475.
2) cis-4,5-Dihydroxycyclohexa-1(6),2-diene-1,2-dicarboxylate => 4,5-Dihydroxyphthalate. cis-4,5-Dihydroxycyclohexa-1(6),2-diene-1,2-dicarboxylate + NAD+ <=> 4,5-Dihydroxyphthalate + NADH + H+ (R05275, EC 1.3.1.64). Catalysed by phthalate 4,5-cis-dihydrodiol dehydrogenase: CBP35_12980.
3) 4,5-Dihydroxyphthalate => 3,4-Dihydroxybenzoate. 4,5-Dihydroxyphthalate <=> 3,4-Dihydroxybenzoate + CO2 (R01635, EC 4.1.1.55). Catalysed by 4,5-dihydroxyphthalate decarboxylase: CBP35_12970.

Further reactions:
* 3,4-Dihydroxybenzoate => 4-Carboxy-2-hydroxymuconate semialdehyde. 3,4-Dihydroxybenzoate + Oxygen <=> 4-Carboxy-2-hydroxymuconate semialdehyde (R01632, EC 1.13.11.8). Catalysed by protocatechuate 4,5-dioxygenase, alpha chain: CBP35_13245, CBP35_20360; protocatechuate 4,5-dioxygenase, beta chain: CBP35_20365.
* 4-Hydroxyphthalate => 3-Hydroxybenzoate. 4-Hydroxyphthalate <=> 3-Hydroxybenzoate + CO2 (R05375, EC 4.1.1.55). Catalysed by 4,5-dihydroxyphthalate decarboxylase: CBP35_12970.
* Fluorene => Fluoren-9-ol. Fluorene + Oxygen + NADH + H+ <=> Fluoren-9-ol + NAD+ + H2O (R05422, EC 1.14.12.12). Catalysed by naphthalene 1,2-dioxygenase ferredoxin component: CBP35_20270; naphthalene 1,2-dioxygenase subunit alpha: CBP35_13180.
* Fluorene => (+)-(3S,4R)-cis-3,4-Dihydroxy-3,4-dihydrofluorene. Fluorene + Oxygen + NADH + H+ <=> (+)-(3S,4R)-cis-3,4-Dihydroxy-3,4-dihydrofluorene + NAD+ (R05423, EC 1.14.12.12). Catalysed by naphthalene 1,2-dioxygenase ferredoxin component: CBP35_20270; naphthalene 1,2-dioxygenase subunit alpha: CBP35_13180.
* Anthracene => Anthracene-cis-1,2-dihydrodiol. Anthracene + Oxygen + NADH + H+ <=> Anthracene-cis-1,2-dihydrodiol + NAD+ (R07704, EC 1.14.12.12). Catalysed by naphthalene 1,2-dioxygenase ferredoxin component: CBP35_20270; naphthalene 1,2-dioxygenase subunit alpha: CBP35_13180.
* Benzo[a]pyrene => Benzo[a]pyrene-cis-9,10-dihydrodiol. Benzo[a]pyrene + Oxygen + NADH + H+ <=> Benzo[a]pyrene-cis-9,10-dihydrodiol + NAD+ (R09159, EC 1.14.12.12). Catalysed by naphthalene 1,2-dioxygenase ferredoxin component: CBP35_20270; naphthalene 1,2-dioxygenase subunit alpha: CBP35_13180.

This pathway is Polycyclic aromatic hydrocarbon degradation - Acidovorax carolinensis P3.
KEGG pathway acis00624
Class: Metabolism > Xenobiotics biodegradation and metabolism

Modules complete in this genome:
* Phthalate degradation, phthalate => protocatechuate (M00623)
